PlantCoreMetabolism v2.0.0 (sshameer/Sorghum): glyoxylatecycle
Organism: an organism or community that the file does not name
12 reactions.

reaction | equation | compartment | EC | gene rule | PMID
ACONITATEDEHYDR-RXN:Aconitate hydratase | Citrate <-> CIS-ACONITATE + H2O | cytoplasm | 4.2.1.3 | - | -
ACONITATEHYDR-RXN:NIL | CIS-ACONITATE + H2O <-> THREO-DS-ISO-CITRATE | cytoplasm | 4.2.1.3 | - | -
ISOCIT-CLEAV-RXN:Isocitrate lyase | THREO-DS-ISO-CITRATE -> Succinate + Glyoxalate | peroxisome | 4.1.3.1 | - | -
MALSYN-RXN:NIL | H2O + Glyoxalate + ACETYL-COA -> L-Malate + CO-A + H+ | peroxisome | 2.3.3.9 | - | -
MALATE-DEH-RXN:Malate dehydrogenase | L-Malate + NAD <-> OXALACETIC_ACID + NADH + H+ | peroxisome | 1.1.1.37 | - | -
CITSYN-RXN:Citrate (si)-synthase | H2O + OXALACETIC_ACID + ACETYL-COA -> H+ + Citrate + CO-A | peroxisome | 2.3.3.1 | - | -
MALATE-DEH-RXN:Malate dehydrogenase | L-Malate + NAD <-> OXALACETIC_ACID + H+ + NADH | cytoplasm | 1.1.1.37 | - | -
MALATE-DEH-RXN:Malate dehydrogenase | NAD + L-Malate <-> NADH + H+ + OXALACETIC_ACID | plastid | 1.1.1.37 | - | -
MALATE-DEH-RXN:Malate dehydrogenase | L-Malate + NAD <-> H+ + NADH + OXALACETIC_ACID | mitochondrion | 1.1.1.37 | - | -
CITSYN-RXN:Citrate (si)-synthase | H2O + ACETYL-COA + OXALACETIC_ACID -> CO-A + Citrate + H+ | mitochondrion | 2.3.3.1 | - | -
ACONITATEDEHYDR-RXN:Aconitate hydratase | Citrate <-> CIS-ACONITATE + H2O | mitochondrion | 4.2.1.3 | - | -
ACONITATEHYDR-RXN:NIL | CIS-ACONITATE + H2O <-> THREO-DS-ISO-CITRATE | mitochondrion | 4.2.1.3 | - | -